C_reinhardtii_iCre1355_auto (ankueken/network_reduction_by_balanced_complexes): Butanoate metabolism
Organism: Chlamydomonas reinhardtii
23 reactions and 10 genes.

- 2-(alpha-Hydroxyethyl)thiamine diphosphate + Pyruvate -> (S)-2-Acetolactate + Thiamine diphosphate in the chloroplast. 2-Acetolactate pyruvate-lyase (carboxylating), chloroplast (EC 2.2.1.6), encoded by Cre01.g055453.t1.1 and Cre09.g386758.t1.1.
- 2-(alpha-Hydroxyethyl)thiamine diphosphate + Pyruvate -> (S)-2-Acetolactate + Thiamine diphosphate in the mitochondria. 2-Acetolactate pyruvate-lyase (carboxylating), mitochondria (EC 2.2.1.6), encoded by Cre01.g055453.t1.1 and Cre09.g386758.t1.1.
- H2O + NAD+ + Succinic semialdehyde -> 2 H+ + NADH + Succinate in the mitochondria. succinate-semialdehyde:NAD+ oxidoreductase, mitochondria, encoded by Cre08.g381702.t1.1.
- Acetate + Butanoyl-CoA -> Acetyl-CoA + Butyrate (n-C4:0) in the cytosol. butanoyl-CoA:acetate CoA transferase, no gene assigned.
- Acetyl-CoA + Butyrate (n-C4:0) -> Acetate + Butanoyl-CoA in the cytosol. butanoyl-CoA:acetate CoA transferase, no gene assigned.
- Butanoyl-CoA + NAD+ -> Crotonoyl-CoA + H+ + NADH in the cytosol. butanoyl-CoA:(acceptor) 2,3-oxidoreductase, encoded by Cre06.g296400.t1.2.
- Crotonoyl-CoA + H+ + NADH -> Butanoyl-CoA + NAD+ in the cytosol. butanoyl-CoA:(acceptor) 2,3-oxidoreductase, encoded by Cre06.g296400.t1.2.
- Crotonoyl-CoA + H2O -> (S)-3-Hydroxybutanoyl-CoA in the cytosol. 3-Hydroxybutanoyl-CoA hydro-lyase, encoded by Cre16.g695050.t1.2 or Cre02.g091850.t1.2.
- (S)-3-Hydroxybutanoyl-CoA -> Crotonoyl-CoA + H2O in the cytosol. 3-Hydroxybutanoyl-CoA hydro-lyase, encoded by Cre16.g695050.t1.2 or Cre02.g091850.t1.2.
- Crotonoyl-CoA + H2O -> (R)-3-Hydroxybutanoyl-CoA in the cytosol. (3R)-3-Hydroxybutanoyl-CoA hydro-lyase (EC 4.2.1.55), encoded by Cre02.g091850.t1.2.
- (R)-3-Hydroxybutanoyl-CoA -> Crotonoyl-CoA + H2O in the cytosol. (3R)-3-Hydroxybutanoyl-CoA hydro-lyase (EC 4.2.1.55), encoded by Cre02.g091850.t1.2.
- (S)-3-Hydroxybutanoyl-CoA + NAD+ -> Acetoacetyl-CoA + H+ + NADH in the cytosol. 3-Hydroxybutanoyl-CoA:NAD+ oxidoreductase, encoded by Cre16.g695050.t1.2.
- Acetoacetyl-CoA + H+ + NADPH -> (S)-3-Hydroxybutanoyl-CoA + NADP+ in the cytosol. 3-Hydroxybutanoyl-CoA:NADP+ oxidoreductase (EC 1.1.1.157, 1.1.1.35), encoded by Cre12.g534350.t1.2.
- (S)-3-Hydroxybutanoyl-CoA + NADP+ -> Acetoacetyl-CoA + H+ + NADPH in the cytosol. 3-Hydroxybutanoyl-CoA:NADP+ oxidoreductase (EC 1.1.1.157, 1.1.1.35), encoded by Cre12.g534350.t1.2.
- (S)-3-Hydroxybutanoyl-CoA -> Crotonoyl-CoA + H2O in the mitochondria. 3-Hydroxybutanoyl-CoA hydro-lyase, mitochondria, encoded by Cre10.g463150.t1.1 or Cre16.g695050.t1.2 or Cre03.g190850.t1.2.
- Crotonoyl-CoA + H2O -> (S)-3-Hydroxybutanoyl-CoA in the mitochondria. 3-Hydroxybutanoyl-CoA hydro-lyase, mitochondria, encoded by Cre10.g463150.t1.1 or Cre16.g695050.t1.2 or Cre03.g190850.t1.2.
- (S)-3-Hydroxybutanoyl-CoA + NAD+ -> Acetoacetyl-CoA + H+ + NADH in the mitochondria. 3-Hydroxybutanoyl-CoA:NAD+ oxidoreductase, mitochondria, encoded by Cre16.g695050.t1.2 or Cre03.g190850.t1.2.
- Acetoacetyl-CoA + H+ + NADPH -> (S)-3-Hydroxybutanoyl-CoA + NADP+ in the mitochondria. 3-Hydroxybutanoyl-CoA:NADP+ oxidoreductase, mitochondria (EC 1.1.1.157, 1.1.1.35), encoded by Cre12.g534350.t1.2.
- (S)-3-Hydroxybutanoyl-CoA + NADP+ -> Acetoacetyl-CoA + H+ + NADPH in the mitochondria. 3-Hydroxybutanoyl-CoA:NADP+ oxidoreductase, mitochondria (EC 1.1.1.157, 1.1.1.35), encoded by Cre12.g534350.t1.2.
- (R)-3-Hydroxybutanoate + NAD+ -> Acetoacetate + H+ + NADH in the mitochondria. 3-Hydroxybutanoate:NAD+ oxidoreductase, mitochondria, encoded by Cre07.g352450.t1.2.
- Acetoacetate + H+ + NADH -> (R)-3-Hydroxybutanoate + NAD+ in the mitochondria. 3-Hydroxybutanoate:NAD+ oxidoreductase, mitochondria, encoded by Cre07.g352450.t1.2.
- (R)-3-Hydroxybutanoate + NAD+ -> Acetoacetate + H+ + NADH in the glyoxysome. 3-Hydroxybutanoate:NAD+ oxidoreductase, glyoxysome (EC 1.1.1.30), encoded by Cre07.g352450.t1.2.
- Acetoacetate + H+ + NADH -> (R)-3-Hydroxybutanoate + NAD+ in the glyoxysome. 3-Hydroxybutanoate:NAD+ oxidoreductase, glyoxysome (EC 1.1.1.30), encoded by Cre07.g352450.t1.2.

Genes: Cre06.g296400.t1.2, Cre16.g695050.t1.2, Cre02.g091850.t1.2, Cre10.g463150.t1.1, Cre03.g190850.t1.2, Cre12.g534350.t1.2, Cre07.g352450.t1.2, Cre01.g055453.t1.1, Cre09.g386758.t1.1, Cre08.g381702.t1.1